One subsystem of filtered-Reactions.tbl (DriesClose/Validation-PaRMMoSaHN), a genome-scale metabolic model of an organism or community that the file does not name: 3 reactions and 1 gene.

reaction | equation | compartment | EC | gene rule | PMID
L-Leucine:2-oxoglutarate aminotransferase | 2-Oxoglutarate + L-Leucine <=> L-Glutamate + 4MOP | cytosol | 2.6.1.42 | EABAIN_06920 | -
L-Valine:2-oxoglutarate aminotransferase | 2-Oxoglutarate + L-Valine <=> L-Glutamate + 3-Methyl-2-oxobutanoate | cytosol | 2.6.1.42 | EABAIN_06920 | -
L-Isoleucine:2-oxoglutarate aminotransferase | 2-Oxoglutarate + L-Isoleucine <=> L-Glutamate + 3MOP | cytosol | 2.6.1.42 | EABAIN_06920 | -

Subsystem: L-alanine biosynthesis I